Nitrogen metabolism in Campylobacter fetus subsp. testudinum Sp3
Subsystem of 1244529.3 (emmamglass/PATHGENN), a genome-scale metabolic model of Campylobacter fetus subsp. testudinum Sp3. It holds 7 reactions and 12 genes.
The model file names no subsystems; reactions are grouped by the subsystem or pathway that their identifiers have in BiGG, VMH, KEGG or MetaCyc, so a group may be only a fragment of its pathway.
Gene identifiers with a prefix, such as hbi:HBZC1_10540, appear to be sequence matches in KEGG and can belong to other species.

1. ammonia:ferricytochrome-c oxidoreductase (rxn03978_c), EC 1.7.2.2
   2 H2O + NH3 + 6 Cytochrome c3+ <=> 7 H+ + Nitrite + 6 Cytochrome c2+  (cytosol)
   Genes: hbi:HBZC1_10540 or camp:CFT03427_1221 or camp:CFT03427_1220

2. ethylnitronate:oxygen 2-oxidoreductase (nitrite-forming) (rxn14250_c), EC 1.13.12.16
   Ethylnitronate + O2 + H+ + FMNH2 <=> Acetaldehyde + H2O + FMN + Nitrite  (cytosol)
   Genes: camp:CFT03427_1181

3. ammonium-hydroxide:NADP+ oxidoreductase (rxn14028_c), EC 1.7.1.4
   3 NADH + 4 H+ + Nitrite => NH4OH + H2O + 3 NAD  (cytosol)
   Genes: splu:LK06_009210

4. ATP:carbamate phosphotransferase (rxn01016_c), EC 2.7.2.2
   Carbamate + ATP <=> ADP + Carbamoylphosphate  (cytosol)
   Genes: camp:CFT03427_0326 or camp:CFT03427_0383 or ctc:CTC_01706 or haxi:HAALTHF_04080n

5. Nitrile aminohydrolase (rxn00388_c), EC 3.5.5.1, 3.5.5.2, 3.5.5.5
   R-CN + 2 H2O <=> NH3 + Carboxylic acid  (cytosol)
   Genes: camp:CFT03427_0618

6. Hydroxylamine Reductase (Nadh) (rxn27936_c), EC 1.7.1.10, 1.7.99.1
   Hydroxylamine + NADH + 2 H+ => H2O + NAD + NH3  (cytosol)
   Genes: camp:CFT03427_0911

7. reduced ferredoxin:dinitrogen oxidoreductase (ATP-hydrolysing) (rxn06874_c), EC 1.18.6.1
   N2 + 16 H2O + 16 ATP + 8 Reducedferredoxin <=> 16 ADP + 16 Phosphate + 2 NH3 + 6 H+ + 8 Oxidizedferredoxin + H2  (cytosol)
   Genes: mae:Maeo_0506

Genes: hbi:HBZC1_10540, camp:CFT03427_1221, camp:CFT03427_1220, camp:CFT03427_0326, camp:CFT03427_0383, ctc:CTC_01706, haxi:HAALTHF_04080n, camp:CFT03427_1181, camp:CFT03427_0618, camp:CFT03427_0911, splu:LK06_009210, mae:Maeo_0506